Pathway: Carbon metabolism - Halanaeroarchaeum sp. HSR-CO
KEGG pathway hahs01200
Organism: Halanaeroarchaeum sp. HSR-CO (Prokaryotes > Archaea > Methanobacteriota > Halanaeroarchaeum)
Genes are placed on KEGG's reference pathway by orthology. The organism may not use every step.
Class: Pathway map

Citrate cycle (TCA cycle, Krebs cycle) (module M00009, complete in this genome)
1) Acetyl-CoA + Oxaloacetate <=> Citrate. Citrate + CoA <=> Acetyl-CoA + H2O + Oxaloacetate (R00351, EC 2.3.3.1, 2.3.3.5). Catalysed by citrate synthase: gltA (HSRCO_0369); 2-methylcitrate synthase: gltA2 (HSRCO_0370).
2) Citrate => Isocitrate. Citrate <=> cis-Aconitate + H2O (R01325, EC 4.2.1.3). Catalysed by aconitate hydratase A / 2-methylisocitrate dehydratase: acnA (HSRCO_0394). Then: Isocitrate <=> cis-Aconitate + H2O (R01900, EC 4.2.1.3). Catalysed by aconitate hydratase A / 2-methylisocitrate dehydratase: acnA. Alternatively: Citrate <=> Isocitrate (R01324, EC 4.2.1.3). Catalysed by aconitate hydratase A / 2-methylisocitrate dehydratase: acnA.
3) Isocitrate => 2-Oxoglutarate. Isocitrate + NADP+ <=> Oxalosuccinate + NADPH + H+ (R01899, EC 1.1.1.42). Catalysed by isocitrate dehydrogenase: icd (HSRCO_2546). Then: Oxalosuccinate <=> 2-Oxoglutarate + CO2 (R00268, EC 1.1.1.42). Catalysed by isocitrate dehydrogenase: icd. Alternatively: Isocitrate + NADP+ <=> 2-Oxoglutarate + CO2 + NADPH + H+ (R00267, EC 1.1.1.42). Catalysed by isocitrate dehydrogenase: icd.
4) 2-Oxoglutarate + Enzyme N6-(lipoyl)lysine => [Dihydrolipoyllysine-residue succinyltransferase] S-succinyldihydrolipoyllysine. Reaction R00621 then R03316 or R01700. No gene is listed for this step.
5) [Dihydrolipoyllysine-residue succinyltransferase] S-succinyldihydrolipoyllysine => Succinyl-CoA + Enzyme N6-(dihydrolipoyl)lysine. Reaction R02570. No gene is listed for this step.
6) Enzyme N6-(dihydrolipoyl)lysine => Enzyme N6-(lipoyl)lysine. Enzyme N6-(dihydrolipoyl)lysine + NAD+ <=> Enzyme N6-(lipoyl)lysine + NADH + H+ (R07618, EC 1.8.1.4). Catalysed by dihydrolipoyl dehydrogenase: lpd3 (HSRCO_2691).
  Alternative to steps 4-5: 2-Oxoglutarate <=> Succinyl-CoA. 2 Reduced ferredoxin + Succinyl-CoA + CO2 + 2 H+ <=> 2 Oxidized ferredoxin + 2-Oxoglutarate + CoA (R01197, EC 1.2.7.11, 1.2.7.3). Catalysed by 2-oxoglutarate/2-oxoacid ferredoxin oxidoreductase subunit alpha: porA (HSRCO_0438), porA4 (HSRCO_1097); 2-oxoglutarate/2-oxoacid ferredoxin oxidoreductase subunit beta: porB (HSRCO_0439), porB4 (HSRCO_1096); 2-oxoglutarate ferredoxin oxidoreductase subunit delta: HSRCO_0437.
7) Succinyl-CoA <=> Succinate. ATP + Succinate + CoA <=> ADP + Orthophosphate + Succinyl-CoA (R00405, EC 6.2.1.5). Catalysed by succinyl-CoA synthetase alpha subunit: sucD (HSRCO_2267); succinyl-CoA synthetase beta subunit: sucC (HSRCO_2266). Alternatively: Succinyl-CoA + Acetate <=> Acetyl-CoA + Succinate (R10343, EC 2.8.3.18). Catalysed by succinyl-CoA:acetate CoA-transferase: ach1 (HSRCO_0072), ach1-2 (HSRCO_2760).
8) Succinate <=> Fumarate. Quinone + Succinate <=> Hydroquinone + Fumarate (R02164, EC 1.3.5.1). Catalysed by succinate dehydrogenase flavoprotein subunit: sdhA (HSRCO_2131); succinate dehydrogenase iron-sulfur subunit: frdB (HSRCO_2132); succinate dehydrogenase cytochrome b subunit: sdhC (HSRCO_2134); succinate dehydrogenase membrane anchor subunit: sdhD (HSRCO_2133).
9) Fumarate <=> (S)-Malate. (S)-Malate <=> Fumarate + H2O (R01082, EC 4.2.1.2). Catalysed by fumarate hydratase, class II: fumC (HSRCO_1594).
10) (S)-Malate <=> Oxaloacetate. (S)-Malate + NAD+ <=> Oxaloacetate + NADH + H+ (R00342, EC 1.1.1.37). Catalysed by malate dehydrogenase: mdh (HSRCO_0084).

Glycolysis, core module involving three-carbon compounds (module M00002, complete in this genome)
1) Glycerone phosphate <=> D-Glyceraldehyde 3-phosphate. D-Glyceraldehyde 3-phosphate <=> Glycerone phosphate (R01015, EC 5.3.1.1). Catalysed by triosephosphate isomerase (TIM): tpiA (HSRCO_1793).
2) D-Glyceraldehyde 3-phosphate <=> 3-Phospho-D-glyceroyl phosphate. D-Glyceraldehyde 3-phosphate + Orthophosphate + NAD+ <=> 3-Phospho-D-glyceroyl phosphate + NADH + H+ (R01061, EC 1.2.1.59). Catalysed by glyceraldehyde-3-phosphate dehydrogenase (NAD(P)+) (phosphorylating): gapA (HSRCO_0654). Alternatively: D-Glyceraldehyde 3-phosphate + Orthophosphate + NADP+ <=> 3-Phospho-D-glyceroyl phosphate + NADPH + H+ (R01063, EC 1.2.1.59). Catalysed by glyceraldehyde-3-phosphate dehydrogenase (NAD(P)+) (phosphorylating): gapA.
3) 3-Phospho-D-glyceroyl phosphate <=> 3-Phospho-D-glycerate. ATP + 3-Phospho-D-glycerate <=> ADP + 3-Phospho-D-glyceroyl phosphate (R01512, EC 2.7.2.3). Catalysed by phosphoglycerate kinase: pgk (HSRCO_2058).
4) 3-Phospho-D-glycerate <=> 2-Phospho-D-glycerate. 2-Phospho-D-glycerate <=> 3-Phospho-D-glycerate (R01518, EC 5.4.2.12). Catalysed by 2,3-bisphosphoglycerate-independent phosphoglycerate mutase: gpmI (HSRCO_2551).
5) 2-Phospho-D-glycerate <=> Phosphoenolpyruvate. 2-Phospho-D-glycerate <=> Phosphoenolpyruvate + H2O (R00658, EC 4.2.1.11). Catalysed by enolase 1/2/3: eno (HSRCO_1989).
6) Phosphoenolpyruvate => Pyruvate. ATP + Pyruvate <=> ADP + Phosphoenolpyruvate (R00200, EC 2.7.1.40). Catalysed by pyruvate kinase: pykF (HSRCO_0986).

Glyoxylate cycle (module M00012, complete in this genome)
1) Acetyl-CoA + Oxaloacetate <=> Citrate. Reaction R00351 (gltA, gltA2), as in step 1 of module M00009.
2) Citrate => cis-Aconitate. Reaction R01325 (acnA), as in step 2 of module M00009.
3) cis-Aconitate => Isocitrate. Reaction R01900 (acnA), as in step 2 of module M00009.
4) Isocitrate => Glyoxylate. Isocitrate <=> Succinate + Glyoxylate (R00479, EC 4.1.3.1). Catalysed by isocitrate/methylisocitrate lyase: prpB (HSRCO_2657).
5) Acetyl-CoA + Glyoxylate => (S)-Malate. L-Malyl-CoA <=> Acetyl-CoA + Glyoxylate (R00473, EC 4.1.3.24). Catalysed by bifunctional (S)-malyl-CoA lyase/thioesterase: mcl2 (HSRCO_2658). Then: L-Malyl-CoA + H2O <=> (S)-Malate + CoA (R10612, EC 3.1.2.30). Catalysed by bifunctional (S)-malyl-CoA lyase/thioesterase: mcl2.
6) (S)-Malate <=> Oxaloacetate. Reaction R00342 (mdh), as in step 10 of module M00009.

Glycine cleavage system (module M00621, complete in this genome)
1) Glycine + Lipoylprotein <=> [Protein]-S8-aminomethyldihydrolipoyllysine + CO2 (R03425, EC 1.4.4.2). Catalysed by glycine cleavage system P protein (glycine dehydrogenase) subunit 1: gcvP2 (HSRCO_2294); glycine cleavage system P protein (glycine dehydrogenase) subunit 2: gcvP (HSRCO_2293).
2) [Protein]-S8-aminomethyldihydrolipoyllysine + Tetrahydrofolate <=> Dihydrolipoylprotein + 5,10-Methylenetetrahydrofolate + Ammonia (R04125, EC 2.1.2.10). Catalysed by glycine cleavage system T protein (aminomethyltransferase): gcvT (HSRCO_2296).
3) Dihydrolipoylprotein => Lipoylprotein. Dihydrolipoylprotein + NAD+ <=> Lipoylprotein + NADH + H+ (R03815, EC 1.8.1.4). Catalysed by dihydrolipoyl dehydrogenase: lpd3.
4) From the substrate of step 2: Glycine + Tetrahydrofolate => Ammonia + 5,10-Methylenetetrahydrofolate. Glycine + Tetrahydrofolate + NAD+ <=> 5,10-Methylenetetrahydrofolate + Ammonia + CO2 + NADH + H+ (R01221, EC 1.4.1.27). Catalysed by glycine cleavage system P protein (glycine dehydrogenase) subunit 1: gcvP2; glycine cleavage system P protein (glycine dehydrogenase) subunit 2: gcvP; dihydrolipoyl dehydrogenase: lpd3; glycine cleavage system T protein (aminomethyltransferase): gcvT; glycine cleavage system H protein: gcvH (HSRCO_2295).

Propanoyl-CoA metabolism, propanoyl-CoA => succinyl-CoA (module M00741, complete in this genome)
1) Propanoyl-CoA => (S)-Methylmalonyl-CoA. ATP + Propanoyl-CoA + HCO3- <=> ADP + Orthophosphate + (S)-Methylmalonyl-CoA (R01859, EC 6.4.1.3). Catalysed by acetyl-CoA/propionyl-CoA/long-chain acyl-CoA carboxylase, biotin carboxylase, biotin carboxyl carrier protein: HSRCO_2262; acetyl-CoA/propionyl-CoA carboxylase carboxyl transferase subunit: HSRCO_2264; acetyl-CoA/propionyl-CoA carboxylase, PccX subunit: HSRCO_2263.
2) (S)-Methylmalonyl-CoA => (R)-Methylmalonyl-CoA. (R)-Methylmalonyl-CoA <=> (S)-Methylmalonyl-CoA (R02765, EC 5.1.99.1). Catalysed by methylmalonyl-CoA/ethylmalonyl-CoA epimerase: gloA2 (HSRCO_1099).
3) (R)-Methylmalonyl-CoA <=> Succinyl-CoA (R00833, EC 5.4.99.2). Catalysed by methylmalonyl-CoA mutase, N-terminal domain: sbm (HSRCO_1100), sbm2 (HSRCO_1330); methylmalonyl-CoA mutase, C-terminal domain: sbm3 (HSRCO_1333).

Cysteine biosynthesis, serine => cysteine (module M00021, complete in this genome)
1) L-Serine => O-Acetyl-L-serine. L-Serine + Acetyl-CoA <=> O-Acetyl-L-serine + CoA (R00586, EC 2.3.1.30). Catalysed by serine O-acetyltransferase: cysE (HSRCO_1630).
2) O-Acetyl-L-serine + Hydrogen sulfide => L-Cysteine. O-Acetyl-L-serine + Hydrogen sulfide <=> L-Cysteine + Acetate (R00897, EC 2.5.1.47). Catalysed by cysteine synthase: cysK (HSRCO_1631), cysK2 (HSRCO_2121).

Dicarboxylate-hydroxybutyrate cycle (module M00374, partly present)
1) Acetyl-CoA <=> Pyruvate. 2 Reduced ferredoxin + Acetyl-CoA + CO2 + 2 H+ <=> 2 Oxidized ferredoxin + Pyruvate + CoA (R01196, EC 1.2.7.1, 1.2.7.11). Catalysed by pyruvate ferredoxin oxidoreductase alpha subunit: porA3 (HSRCO_0828), porA5 (HSRCO_1975); pyruvate ferredoxin oxidoreductase beta subunit: porB2 (HSRCO_0564), porB3 (HSRCO_0827), porB5 (HSRCO_1974); pyruvate ferredoxin oxidoreductase delta subunit: porD (HSRCO_0561), porD2 (HSRCO_0829); pyruvate ferredoxin oxidoreductase gamma subunit: porG2 (HSRCO_0830); 2-oxoglutarate/2-oxoacid ferredoxin oxidoreductase subunit alpha: porA, porA4; 2-oxoglutarate/2-oxoacid ferredoxin oxidoreductase subunit beta: porB, porB4; 2-oxoisovalerate/pyruvate ferredoxin oxidoreductase gamma subunit: porG (HSRCO_0562).
2) Pyruvate => Phosphoenolpyruvate. ATP + Pyruvate + H2O <=> AMP + Phosphoenolpyruvate + Orthophosphate (R00199, EC 2.7.9.2). Catalysed by pyruvate, water dikinase: ppsA (HSRCO_0992).
3) Phosphoenolpyruvate => Oxaloacetate. Orthophosphate + Oxaloacetate <=> H2O + Phosphoenolpyruvate + CO2 (R00345, EC 4.1.1.31). Catalysed by phosphoenolpyruvate carboxylase: ppc (HSRCO_1601).
4) Oxaloacetate <=> (S)-Malate. Reaction R00342 (mdh), as in step 10 of module M00009.
5) (S)-Malate <=> Fumarate. Reaction R01082 (fumC), as in step 9 of module M00009.
6) Fumarate <=> Succinate. Reaction R02164 (sdhA, frdB, sdhC, sdhD), as in step 8 of module M00009.
7) Succinate <=> Succinyl-CoA. Reaction R00405 (sucD, sucC), as in step 7 of module M00009.
8) Succinyl-CoA => Succinate semialdehyde. Reaction R09280. No gene is listed for this step.
9) Succinate semialdehyde <=> 4-Hydroxybutanoic acid. Reaction R09281. No gene is listed for this step.
10) 4-Hydroxybutanoic acid => 4-Hydroxybutyryl-CoA. Reaction R09279. No gene is listed for this step.
11) 4-Hydroxybutyryl-CoA <=> Crotonoyl-CoA. Reaction R10782. No gene is listed for this step.
12) Crotonoyl-CoA <=> (S)-3-Hydroxybutanoyl-CoA. (S)-3-Hydroxybutanoyl-CoA <=> Crotonoyl-CoA + H2O (R03026, EC 4.2.1.150, 4.2.1.17). Catalysed by short-chain-enoyl-CoA hydratase: fadB3 (HSRCO_1076); enoyl-CoA hydratase / 3-hydroxyacyl-CoA dehydrogenase: fadB2 (HSRCO_0458), fadB5 (HSRCO_2138).
13) (S)-3-Hydroxybutanoyl-CoA <=> Acetoacetyl-CoA. (S)-3-Hydroxybutanoyl-CoA + NAD+ <=> Acetoacetyl-CoA + NADH + H+ (R01975, EC 1.1.1.35). Catalysed by enoyl-CoA hydratase / 3-hydroxyacyl-CoA dehydrogenase: fadB2, fadB5.
14) Acetoacetyl-CoA <=> Acetyl-CoA. 2 Acetyl-CoA <=> CoA + Acetoacetyl-CoA (R00238, EC 2.3.1.9). Catalysed by acetyl-CoA C-acetyltransferase: paaJ (HSRCO_1337), paaJ2 (HSRCO_1726).

Glycolysis (Embden-Meyerhof pathway), glucose => pyruvate (module M00001, partly present)
1) alpha-D-Glucose => alpha-D-Glucose 6-phosphate. Reaction R01786 or R02189 or R09085. No gene is listed for this step.
2) alpha-D-Glucose 6-phosphate <=> D-Fructose 6-phosphate (R13199, EC 5.3.1.9). Catalysed by glucose-6-phosphate isomerase: pgi (HSRCO_0250).
3) D-Fructose 6-phosphate => D-Fructose 1,6-bisphosphate. Reaction R00756 or R05805. No gene is listed for this step.
4) D-Fructose 1,6-bisphosphate <=> Glycerone phosphate + D-Glyceraldehyde 3-phosphate (R01068, EC 4.1.2.13). Catalysed by fructose-bisphosphate aldolase, class I: HSRCO_1341; fructose-bisphosphate aldolase / 2-amino-3,7-dideoxy-D-threo-hept-6-ulosonate synthase: HSRCO_0970.
5) Glycerone phosphate <=> D-Glyceraldehyde 3-phosphate. Reaction R01015 (tpiA), as in step 1 of module M00002.
6) D-Glyceraldehyde 3-phosphate <=> 3-Phospho-D-glyceroyl phosphate. Reaction R01061 (gapA), as in step 2 of module M00002. Alternatively: Reaction R01063 (gapA), as in step 2 of module M00002.
7) 3-Phospho-D-glyceroyl phosphate <=> 3-Phospho-D-glycerate. Reaction R01512 (pgk), as in step 3 of module M00002.
8) 3-Phospho-D-glycerate <=> 2-Phospho-D-glycerate. Reaction R01518 (gpmI), as in step 4 of module M00002.
9) 2-Phospho-D-glycerate <=> Phosphoenolpyruvate. Reaction R00658 (eno), as in step 5 of module M00002.
10) Phosphoenolpyruvate => Pyruvate. Reaction R00200 (pykF), as in step 6 of module M00002.

Reductive pentose phosphate cycle (Calvin cycle) (module M00165, partly present)
1) CO2 + D-Ribulose 1,5-bisphosphate => 3-Phospho-D-glycerate. D-Ribulose 1,5-bisphosphate + CO2 + H2O <=> 2 3-Phospho-D-glycerate (R00024, EC 4.1.1.39). Catalysed by ribulose-bisphosphate carboxylase large chain: rbcL (HSRCO_1343).
2) 3-Phospho-D-glycerate <=> 3-Phospho-D-glyceroyl phosphate. Reaction R01512 (pgk), as in step 3 of module M00002.
3) 3-Phospho-D-glyceroyl phosphate <=> D-Glyceraldehyde 3-phosphate. Reaction R01061 (gapA), as in step 2 of module M00002. Alternatively: Reaction R01063 (gapA), as in step 2 of module M00002.
4) D-Glyceraldehyde 3-phosphate <=> Glycerone phosphate. Reaction R01015 (tpiA), as in step 1 of module M00002.
5) D-Glyceraldehyde 3-phosphate + Glycerone phosphate <=> D-Fructose 1,6-bisphosphate. Reaction R01068 (HSRCO_1341, HSRCO_0970), as in step 4 of module M00001.
6) D-Fructose 1,6-bisphosphate => D-Fructose 6-phosphate. D-Fructose 1,6-bisphosphate + H2O <=> D-Fructose 6-phosphate + Orthophosphate (R00762, EC 3.1.3.11). Catalysed by fructose-1,6-bisphosphatase I: fbp (HSRCO_1342).
7) D-Fructose 6-phosphate + D-Glyceraldehyde 3-phosphate <=> D-Erythrose 4-phosphate + D-Xylulose 5-phosphate. Reaction R01067. No gene is listed for this step.
8) D-Erythrose 4-phosphate + Glycerone phosphate => Sedoheptulose 1,7-bisphosphate. Sedoheptulose 1,7-bisphosphate <=> Glycerone phosphate + D-Erythrose 4-phosphate (R01829, EC 4.1.2.13). Catalysed by fructose-bisphosphate aldolase, class I: HSRCO_1341.
9) From the product of step 7: D-Erythrose 4-phosphate + D-Fructose 6-phosphate <=> Sedoheptulose 7-phosphate + D-Glyceraldehyde 3-phosphate. Reaction R08575. No gene is listed for this step.
10) From the product of step 8: Sedoheptulose 1,7-bisphosphate => Sedoheptulose 7-phosphate. Reaction R01845. No gene is listed for this step.
11) Sedoheptulose 7-phosphate + D-Glyceraldehyde 3-phosphate <=> D-Ribose 5-phosphate + D-Xylulose 5-phosphate. Reaction R01641. No gene is listed for this step.
12) D-Ribose 5-phosphate <=> D-Ribulose 5-phosphate (R01056, EC 5.3.1.6). Catalysed by ribose 5-phosphate isomerase A: rpiA (HSRCO_2744).
13) From the product of step 11: D-Xylulose 5-phosphate <=> D-Ribulose 5-phosphate. Reaction R01529. No gene is listed for this step.
14) D-Ribulose 5-phosphate => D-Ribulose 1,5-bisphosphate. Reaction R01523. No gene is listed for this step.

Formaldehyde assimilation, serine pathway (module M00346, partly present)
1) Glycine => L-Serine. 5,10-Methylenetetrahydrofolate + Glycine + H2O <=> Tetrahydrofolate + L-Serine (R00945, EC 2.1.2.1). Catalysed by glycine hydroxymethyltransferase: glyA (HSRCO_2166).
2) L-Serine => Hydroxypyruvate. L-Serine + Glyoxylate <=> Hydroxypyruvate + Glycine (R00588, EC 2.6.1.45). Catalysed by alanine-glyoxylate transaminase / serine-glyoxylate transaminase / serine-pyruvate transaminase: pucG (HSRCO_2224).
3) Hydroxypyruvate => D-Glycerate. Reaction R01388. No gene is listed for this step.
4) D-Glycerate => 2-Phospho-D-glycerate. D-Glycerate + ATP <=> 2-Phospho-D-glycerate + ADP (R08572, EC 2.7.1.165). Catalysed by glycerate 2-kinase: gckA (HSRCO_1015).
5) 2-Phospho-D-glycerate <=> Phosphoenolpyruvate. Reaction R00658 (eno), as in step 5 of module M00002.
6) Phosphoenolpyruvate => Oxaloacetate. Reaction R00345 (ppc), as in step 3 of module M00374.
7) Oxaloacetate <=> (S)-Malate. Reaction R00342 (mdh), as in step 10 of module M00009.
8) (S)-Malate => L-Malyl-CoA. Reaction R01256. No gene is listed for this step.
9) L-Malyl-CoA <=> Glyoxylate. Reaction R00473 (mcl2), as in step 5 of module M00012.
10) Glyoxylate => Glycine. Reaction R00588 (pucG), as in step 2 of module M00346.

Pentose phosphate pathway, oxidative phase, glucose-6P => ribulose-5P (module M00006, partly present)
1) beta-D-Glucose 6-phosphate => D-Glucono-1,5-lactone 6-phosphate. beta-D-Glucose 6-phosphate + NAD+ <=> D-Glucono-1,5-lactone 6-phosphate + NADH + H+ (R10907, EC 1.1.1.388). Catalysed by NAD+ dependent glucose-6-phosphate dehydrogenase: wcaG (HSRCO_0778).
2) D-Glucono-1,5-lactone 6-phosphate => 6-Phospho-D-gluconate. Reaction R02035. No gene is listed for this step.
3) 6-Phospho-D-gluconate => D-Ribulose 5-phosphate. 6-Phospho-D-gluconate + NADP+ <=> D-Ribulose 5-phosphate + CO2 + NADPH + H+ (R01528, EC 1.1.1.44). Catalysed by 6-phosphogluconate dehydrogenase: gnd (HSRCO_0445). Alternatively: 6-Phospho-D-gluconate + NAD+ <=> D-Ribulose 5-phosphate + CO2 + NADH + H+ (R10221, EC 1.1.1.343). Catalysed by 6-phosphogluconate dehydrogenase: gnd.

Serine biosynthesis, glycerate-3P => serine (module M00020, partly present)
1) 3-Phospho-D-glycerate => 3-Phosphonooxypyruvate. 3-Phospho-D-glycerate + NAD+ <=> 3-Phosphonooxypyruvate + NADH + H+ (R01513, EC 1.1.1.95). Catalysed by D-3-phosphoglycerate dehydrogenase / 2-oxoglutarate reductase: serA (HSRCO_0029), serA4 (HSRCO_1802), serA6 (HSRCO_2866).
2) 3-Phosphonooxypyruvate => O-Phospho-L-serine. Reaction R04173. No gene is listed for this step.
3) O-Phospho-L-serine => L-Serine. O-Phospho-L-serine + H2O <=> L-Serine + Orthophosphate (R00582, EC 3.1.3.3). Catalysed by phosphoserine phosphatase: serB (HSRCO_2867).

Further reactions
  Acetyl-CoA => Malonyl-CoA. ATP + Acetyl-CoA + HCO3- <=> ADP + Orthophosphate + Malonyl-CoA (R00742, EC 6.4.1.2). Catalysed by acetyl-CoA/propionyl-CoA/long-chain acyl-CoA carboxylase, biotin carboxylase, biotin carboxyl carrier protein: HSRCO_2262; acetyl-CoA/propionyl-CoA carboxylase carboxyl transferase subunit: HSRCO_2264; acetyl-CoA/propionyl-CoA carboxylase, PccX subunit: HSRCO_2263.
  (2S)-Ethylmalonyl-CoA <=> (2R)-Ethylmalonyl-CoA (R09979, EC 5.1.99.1). Catalysed by methylmalonyl-CoA/ethylmalonyl-CoA epimerase: gloA2.
  D-Ribulose 1,5-bisphosphate => 2-Phosphoglycolate + 3-Phospho-D-glycerate. D-Ribulose 1,5-bisphosphate + Oxygen <=> 3-Phospho-D-glycerate + 2-Phosphoglycolate (R03140, EC 4.1.1.39). Catalysed by ribulose-bisphosphate carboxylase large chain: rbcL.
  Glyoxylate + L-Glutamate => 2-Oxoglutarate + Glycine. Glycine + 2-Oxoglutarate <=> Glyoxylate + L-Glutamate (R00372, EC 2.6.1.44). Catalysed by alanine-glyoxylate transaminase / serine-glyoxylate transaminase / serine-pyruvate transaminase: pucG.
  Glyoxylate => Glycine. L-Alanine + Glyoxylate <=> Pyruvate + Glycine (R00369, EC 2.6.1.44). Catalysed by alanine-glyoxylate transaminase / serine-glyoxylate transaminase / serine-pyruvate transaminase: pucG.
  5-Formyl-5,6,7,8-tetrahydromethanopterin <=> 5,10-Methenyltetrahydromethanopterin. 5,10-Methenyltetrahydromethanopterin + H2O <=> 5-Formyl-5,6,7,8-tetrahydromethanopterin + H+ (R03464, EC 3.5.4.27). Catalysed by methenyltetrahydromethanopterin cyclohydrolase: mch3 (HSRCO_2408).
  5,10-Methylenetetrahydromethanopterin => 5-Methyl-5,6,7,8-tetrahydromethanopterin. 5,10-Methylenetetrahydromethanopterin + Reduced coenzyme F420 <=> 5-Methyl-5,6,7,8-tetrahydromethanopterin + Coenzyme F420 (R04464, EC 1.5.98.2). Catalysed by 5,10-methylenetetrahydromethanopterin reductase: HSRCO_0593.
  Acetate => Acetyl-CoA. ATP + Acetate + CoA <=> AMP + Diphosphate + Acetyl-CoA (R00235, EC 6.2.1.1). Catalysed by acetyl-CoA synthetase: acs (HSRCO_0609), acs2 (HSRCO_1106), acs3 (HSRCO_1349).
  CO2 <=> CO. CO + H2O + 2 Oxidized ferredoxin <=> CO2 + 2 Reduced ferredoxin + 2 H+ (R07157, EC 1.2.7.4). Catalysed by anaerobic carbon-monoxide dehydrogenase catalytic subunit: cooS (HSRCO_0891).
  Formate + Tetrahydrofolate => 10-Formyltetrahydrofolate. Tetrahydrofolate + Formate + ATP <=> ADP + Orthophosphate + 10-Formyltetrahydrofolate (R00943, EC 6.3.4.3). Catalysed by formate--tetrahydrofolate ligase: mis1 (HSRCO_2716).
  10-Formyltetrahydrofolate => 5,10-Methenyltetrahydrofolate. 5,10-Methenyltetrahydrofolate + H2O <=> 10-Formyltetrahydrofolate + H+ (R01655, EC 3.5.4.9). Catalysed by methylenetetrahydrofolate dehydrogenase (NADP+) / methenyltetrahydrofolate cyclohydrolase: folD (HSRCO_2167).
  5,10-Methenyltetrahydrofolate => 5,10-Methylenetetrahydrofolate. 5,10-Methylenetetrahydrofolate + NADP+ <=> 5,10-Methenyltetrahydrofolate + NADPH (R01220, EC 1.5.1.5). Catalysed by methylenetetrahydrofolate dehydrogenase (NADP+) / methenyltetrahydrofolate cyclohydrolase: folD.
  3-Oxopropanoate => Acetyl-CoA. 3-Oxopropanoate + CoA + NAD+ <=> Acetyl-CoA + CO2 + NADH + H+ (R00705, EC 1.2.1.18, 1.2.1.27). Catalysed by malonate-semialdehyde dehydrogenase (acetylating) / methylmalonate-semialdehyde dehydrogenase: putA3 (HSRCO_2479).
  3-Oxopropanoate => Acetyl-CoA. 3-Oxopropanoate + CoA + NADP+ <=> Acetyl-CoA + CO2 + NADPH + H+ (R00706, EC 1.2.1.18). Catalysed by malonate-semialdehyde dehydrogenase (acetylating) / methylmalonate-semialdehyde dehydrogenase: putA3.
  D-Gluconic acid => 2-Dehydro-3-deoxy-D-gluconate. D-Gluconic acid <=> 2-Dehydro-3-deoxy-D-gluconate + H2O (R01538, EC 4.2.1.140). Catalysed by gluconate/galactonate dehydratase: rspA5 (HSRCO_2771).
  Oxaloacetate => Phosphoenolpyruvate. ATP + Oxaloacetate <=> ADP + Phosphoenolpyruvate + CO2 (R00341, EC 4.1.1.49). Catalysed by phosphoenolpyruvate carboxykinase (ATP): pckA (HSRCO_2123).
  (S)-Malate <=> Pyruvate + CO2. (S)-Malate + NADP+ <=> Pyruvate + CO2 + NADPH + H+ (R00216, EC 1.1.1.40). Catalysed by malate dehydrogenase (oxaloacetate-decarboxylating)(NADP+): sfcA (HSRCO_2313).
  D-Ribose 5-phosphate <=> 5-Phospho-alpha-D-ribose 1-diphosphate. ATP + D-Ribose 5-phosphate <=> AMP + 5-Phospho-alpha-D-ribose 1-diphosphate (R01049, EC 2.7.6.1). Catalysed by ribose-phosphate pyrophosphokinase: prsA (HSRCO_0203).
  2-Oxoglutarate <=> L-Glutamate. L-Glutamate + NADP+ + H2O <=> 2-Oxoglutarate + Ammonia + NADPH + H+ (R00248, EC 1.4.1.3). Catalysed by glutamate dehydrogenase (NAD(P)+): gdhA (HSRCO_0826), gdhA2 (HSRCO_1308), gdhA3 (HSRCO_2372).
  (Z)-But-2-ene-1,2,3-tricarboxylate <=> (2S,3R)-3-Hydroxybutane-1,2,3-tricarboxylate. (2S,3R)-3-Hydroxybutane-1,2,3-tricarboxylate <=> (Z)-But-2-ene-1,2,3-tricarboxylate + H2O (R04425, EC 4.2.1.99). Catalysed by aconitate hydratase A / 2-methylisocitrate dehydratase: acnA.
  D-Glyceraldehyde => D-Glycerate. D-Glyceraldehyde + H2O + Oxidized ferredoxin <=> D-Glycerate + H+ + Reduced ferredoxin (R08571, EC 1.2.7.5). Catalysed by aldehyde:ferredoxin oxidoreductase: HSRCO_0419, HSRCO_0801, HSRCO_2418, HSRCO_2476, HSRCO_2592.
  Pyruvate => Acetyl-CoA. Pyruvate + CoA + NAD+ <=> Acetyl-CoA + CO2 + NADH + H+ (R00209, EC 1.2.1.104). Catalysed by pyruvate dehydrogenase E1 component subunit alpha: acoA3 (HSRCO_2574), acoA4 (HSRCO_2688); pyruvate dehydrogenase E1 component subunit beta: acoB3 (HSRCO_2689); dihydrolipoyl dehydrogenase: lpd3; pyruvate dehydrogenase E2 component (dihydrolipoyllysine-residue acetyltransferase): aceF2 (HSRCO_0806), aceF3 (HSRCO_2690).
  (S)-3-Hydroxybutanoyl-CoA <=> Acetoacetyl-CoA. (S)-3-Hydroxybutanoyl-CoA + NADP+ <=> Acetoacetyl-CoA + NADPH + H+ (R01976, EC 1.1.1.157). Catalysed by 3-hydroxybutyryl-CoA dehydrogenase: fadB4 (HSRCO_1339).
  2-Oxoglutarate => Succinyl-CoA. 2-Oxoglutarate + CoA + NAD+ <=> Succinyl-CoA + CO2 + NADH + H+ (R08549, EC 1.2.1.105). Catalysed by dihydrolipoyl dehydrogenase: lpd3.
  alpha-D-Glucose 6-phosphate <=> beta-D-Fructose 6-phosphate (R02740, EC 5.3.1.9). Catalysed by glucose-6-phosphate isomerase: pgi.
  L-Serine => Ammonia + Pyruvate. L-Serine <=> Pyruvate + Ammonia (R00220, EC 4.3.1.19). Catalysed by threonine dehydratase: ilvA (HSRCO_0371).
  Ammonia => Carbamoyl phosphate. ATP + Ammonia + HCO3- <=> ADP + Carbamoyl phosphate + H2O (R00150, EC 2.7.2.2). Catalysed by carbamate kinase: arcC (HSRCO_1177).
  Formate => CO2. Formate + NAD+ <=> H+ + CO2 + NADH (R00519, EC 1.17.1.9). Catalysed by formate dehydrogenase major subunit: bisC4 (HSRCO_0425); formate dehydrogenase iron-sulfur subunit: hybA5 (HSRCO_0424).
  Links beta-D-Glucose and D-Glucono-1,5-lactone. beta-D-Glucose + NAD+ <=> D-Glucono-1,5-lactone + NADH + H+ (R01520, EC 1.1.1.47). Catalysed by glucose 1-dehydrogenase: fabG (HSRCO_0030).
  Links beta-D-Glucose and D-Glucono-1,5-lactone. beta-D-Glucose + NADP+ <=> D-Glucono-1,5-lactone + NADPH + H+ (R01521, EC 1.1.1.47). Catalysed by glucose 1-dehydrogenase: fabG.

Modules complete in this genome
  Cysteine biosynthesis, serine => cysteine (M00021)
  Citrate cycle, first carbon oxidation, oxaloacetate => 2-oxoglutarate (M00010)
  Citrate cycle, second carbon oxidation, 2-oxoglutarate => oxaloacetate (M00011)
  Glyoxylate cycle (M00012)
  Glycolysis, core module involving three-carbon compounds (M00002)
  PRPP biosynthesis, ribose-5P => PRPP (M00005)
  Citrate cycle (TCA cycle, Krebs cycle) (M00009)
  Propanoyl-CoA metabolism, propanoyl-CoA => succinyl-CoA (M00741)
  Glycine cleavage system (M00621)
  CAM (Crassulacean acid metabolism), dark (M00168)
  Pyruvate oxidation, pyruvate => acetyl-CoA (M00307)
